Aminobenzoate degradation in Bacillus cereus VDM053
Subsystem of AGORA2 Bacillus cereus VDM053, a genome-scale metabolic model of Bacillus cereus VDM053, version 2.01. It holds 8 reactions and 20 genes.

1. 4 hydroxybenzoate carboxy lyase phenol forming
   4-hydroxybenzoate + proton ⇌ Carbon dioxide + Phenol  (cytosol)
   Genes: WP_016130267.1 or IKQ_RS22990
   MetaNetX MNXR7063

2. Aryl dialkyl phosphate hydrolase
   Aryl dialkyl phosphate + Water ⇌ Dialkyl phosphate + proton + Phenol  (cytosol)
   Genes: IKQ_RS07825 or WP_016128989.1

3. 4-Nitrophenyl phosphate phosphohydrolase, EC 3.1.3.1, 3.1.3.2, 3.1.3.41
   4-nitrophenyl phosphate(2-) + Water → proton + hydrogenphosphate + 4-Hydroxynitrobenzene, p-Nitrophenol  (cytosol)
   Genes: WP_016129665.1 or WP_016130557.1 or WP_000434851.1 or WP_000455363.1 or WP_016129941.1 or IKQ_RS23010 or WP_016128767.1 or WP_000418897.1 or WP_000454768.1 or WP_033670273.1 or IKQ_RS17740 or WP_000714902.1
   MetaNetX MNXR6332

4. 4-aminobenzoate,NADPH:oxygen oxidoreductase (1-hydroxylating, decarboxylating)
   4-Aminobenzoate + 2 proton + Nicotinamide adenine dinucleotide phosphate - reduced + O2 → 4-Aminophenol + Carbon dioxide + Water + Nicotinamide adenine dinucleotide phosphate  (cytosol)
   Genes: IKQ_RS11345

5. 4-aminobenzoate,NADH:oxygen oxidoreductase (1-hydroxylating, decarboxylating)
   4-Aminobenzoate + 2 proton + Nicotinamide adenine dinucleotide - reduced + O2 → 4-Aminophenol + Carbon dioxide + Water + Nicotinamide adenine dinucleotide  (cytosol)
   Genes: IKQ_RS11345

6. Acylamide aminohydrolase, EC 3.5.1.4
   Benzamide + Water → benzoate + Ammonium  (cytosol)
   Genes: IKQ_RS21465
   MetaNetX MNXR93869

7. Digallate acylhydrolase
   Digallate + Water ⇌ 2 Gallate + proton  (cytosol)
   Genes: WP_000594865.1

8. mandelamide hydrolase
   Water + (R)-Mandelamide ⇌ Ammonium + (R)-Mandelate  (cytosol)
   Genes: WP_016129605.1

Genes: WP_016130267.1, IKQ_RS22990, WP_016129665.1, WP_016130557.1, WP_000434851.1, WP_000455363.1, WP_016129941.1, IKQ_RS23010, WP_016128767.1, WP_000418897.1, WP_000454768.1, WP_033670273.1, IKQ_RS17740, WP_000714902.1, IKQ_RS11345, IKQ_RS07825, WP_016128989.1, IKQ_RS21465, WP_000594865.1, WP_016129605.1